Results_151015_negative_control_0.25_iMM904_NADcorrected_1127_FTHFLm_YPD_g_m_n_c (tlawrence3/Tasmanian-Devil): Heme Biosynthesis
Organism: Saccharomyces cerevisiae S288C
4 reactions and 2 genes.
The model file names no subsystems; reactions are grouped by the subsystem or pathway that their identifiers have in BiGG, VMH, KEGG or MetaCyc, so a group may be only a fragment of its pathway.

reaction | equation | compartment | EC | gene rule | PMID
5 Aminolevulinate mitochondrial transport | 5 Amino 4 oxopentanoate [cytosol] <-> 5 Amino 4 oxopentanoate [mitochondrion] | several | - | - | -
Protoporphyrinogen IX mitochondrial transport | Protoporphyrinogen_IX [cytosol] <-> Protoporphyrinogen_IX [mitochondrion] | several | - | - | -
Protoporphyrinogen oxidase  mitochondrial | 2 Protoporphyrinogen_IX -> 2 Protoporphyrin | mitochondrion | 1.3.3.4 | HEM14 | -
Ferrochelatase  mitochondrial | Protoporphyrin -> Protoheme | mitochondrion | 4.99.1.1 | HEM15 | -